# Cardiolipin Biosynthesis CL(18:1(11Z)/22:5(7Z,10Z,13Z,16Z,19Z)/22:5(4Z,7Z,10Z,13Z,16Z)/18:2(9Z,12Z)) (SMP0094302, PW095323)

Organism: Rattus norvegicus
Category: Metabolic

## Description
Cardiolipin (CL) is an important component of the inner mitochondrial membrane where it constitutes about 20% of the total lipid composition. It is essential for the optimal function of numerous enzymes that are involved in mitochondrial energy metabolism (Wikipedia). Cardiolipin biosynthesis occurs mainly in the mitochondria, but there also exists an alternative synthesis route for CDP-diacylglycerol that takes place in the endoplasmic reticulum. This second route may supplement this pathway. All membrane-localized enzymes are coloured dark green in the image. First, dihydroxyacetone phosphate (or glycerone phosphate) from glycolysis is used by the cytosolic enzyme glycerol-3-phosphate dehydrogenase [NAD(+)] to synthesize sn-glycerol 3-phosphate. Second, the mitochondrial outer membrane enzyme glycerol-3-phosphate acyltransferase esterifies an acyl-group to the sn-1 position of sn-glycerol 3-phosphate to form 1-acyl-sn-glycerol 3-phosphate (lysophosphatidic acid or LPA). Third, the enzyme 1-acyl-sn-glycerol-3-phosphate acyltransferase converts LPA into phosphatidic acid (PA or 1,2-diacyl-sn-glycerol 3-phosphate) by esterifying an acyl-group to the sn-2 position of the glycerol backbone. PA is then transferred to the inner mitochondrial membrane to continue cardiolipin synthesis. Fourth, magnesium-dependent phosphatidate cytidylyltransferase catalyzes the conversion of PA into CDP-diacylglycerol. Fifth, CDP-diacylglycerol--glycerol-3-phosphate 3-phosphatidyltransferase synthesizes phosphatidylglycerophosphate (PGP). Sixth, phosphatidylglycerophosphatase and protein-tyrosine phosphatase dephosphorylates PGP to form phosphatidylglycerol (PG). Last, cardiolipin synthase catalyzes the synthesis of cardiolipin by transferring a phosphatidyl group from a second CDP-diacylglycerol to PG. It requires a divalent metal cation cofactor.

## Reactions and transport
1. NADH + Dihydroxyacetone phosphate + Hydrogen Ion => NAD + Glycerol 3-phosphate; catalyst: Glycerol-3-phosphate dehydrogenase [NAD(+)], cytoplasmic (Gpd1l)
2. Glycerol 3-phosphate + cis-Vaccenoyl-CoA => Coenzyme A + LPA(18:1(11Z)/0:0); catalyst: Glycerol-3-phosphate acyltransferase 2, mitochondrial (Gpat2)
3. Clupanodonoyl-CoA + LPA(18:1(11Z)/0:0) => Coenzyme A + PA(18:1(11Z)/22:5(7Z,10Z,13Z,16Z,19Z)); catalyst: 1-acylglycerol-3-phosphate O-acyltransferase 1
4. Transport: PA(18:1(11Z)/22:5(7Z,10Z,13Z,16Z,19Z)) [Mitochondrial Outer Membrane] => PA(18:1(11Z)/22:5(7Z,10Z,13Z,16Z,19Z)) [Mitochondrial Inner Membrane]
5. Cytidine triphosphate + PA(18:1(11Z)/22:5(7Z,10Z,13Z,16Z,19Z)) => CDP-DG(18:1(11Z)/22:5(7Z,10Z,13Z,16Z,19Z)) + Pyrophosphate; catalyst: Phosphatidate cytidylyltransferase (Cds2); EC 2.7.7.41
6. CDP-DG(18:1(11Z)/22:5(7Z,10Z,13Z,16Z,19Z)) + Glycerol 3-phosphate => Cytidine monophosphate + PGP(18:1(11Z)/22:5(7Z,10Z,13Z,16Z,19Z)); catalyst: CDP-diacylglycerol--glycerol-3-phosphate 3-phosphatidyltransferase (Pgs1); EC 2.7.8.5
7. Water + PGP(18:1(11Z)/22:5(7Z,10Z,13Z,16Z,19Z)) => Phosphate + PG(18:1(11Z)/22:5(7Z,10Z,13Z,16Z,19Z)); catalyst: Phosphatidylglycerophosphatase and protein-tyrosine phosphatase 1 (Ptpmt1)
8. CDP-DG(22:5(4Z,7Z,10Z,13Z,16Z)/18:2(9Z,12Z)) + PG(18:1(11Z)/22:5(7Z,10Z,13Z,16Z,19Z)) => Cytidine monophosphate + CL(18:1(11Z)/22:5(7Z,10Z,13Z,16Z,19Z)/22:5(4Z,7Z,10Z,13Z,16Z)/18:2(9Z,12Z)); catalyst: Cardiolipin synthase (CMP-forming) (Crls1)

## Linked pathways
Glycolysis via Dihydroxyacetone phosphate

## Proteins
Phosphatidate cytidylyltransferase (Cds2, G3V8W2); Phosphatidylglycerophosphatase and protein-tyrosine phosphatase 1 (Ptpmt1, G3V7B6); CDP-diacylglycerol--glycerol-3-phosphate 3-phosphatidyltransferase (Pgs1, D4A5W8); Cardiolipin synthase (CMP-forming) (Crls1, Q5U2V5); Glycerol-3-phosphate dehydrogenase [NAD(+)] (Gpd1l, D3ZAP9); Glycerol-3-phosphate acyltransferase 2, mitochondrial (Gpat2, D3ZI76); 1-acylglycerol-3-phosphate O-acyltransferase 1

## Metabolites
CDP-DG(18:1(11Z)/22:5(7Z,10Z,13Z,16Z,19Z)); CDP-DG(22:5(4Z,7Z,10Z,13Z,16Z)/18:2(9Z,12Z)); CL(18:1(11Z)/22:5(7Z,10Z,13Z,16Z,19Z)/22:5(4Z,7Z,10Z,13Z,16Z)/18:2(9Z,12Z)); Clupanodonoyl-CoA; Coenzyme A; Cytidine monophosphate; Cytidine triphosphate; Dihydroxyacetone phosphate; Glycerol 3-phosphate; Hydrogen Ion; LPA(18:1(11Z)/0:0); NAD; NADH; PA(18:1(11Z)/22:5(7Z,10Z,13Z,16Z,19Z)); PG(18:1(11Z)/22:5(7Z,10Z,13Z,16Z,19Z)); PGP(18:1(11Z)/22:5(7Z,10Z,13Z,16Z,19Z)); Phosphate; Pyrophosphate; Water; cis-Vaccenoyl-CoA